A KEGG organism pathway
Organism: Acinetobacter sp. Ac-14 (Prokaryotes > Bacteria > other Gammaproteobacteria > Acinetobacter)
Genes are placed on KEGG's reference pathway by orthology. The organism may not use every step.
Only part of this genome's gene assignments is listed here.

[Reactions]
  Malonyl-CoA + Acyl-carrier protein => Malonyl-[acyl-carrier protein]. Malonyl-CoA + Acyl-carrier protein <=> CoA + Malonyl-[acyl-carrier protein] (R01626, EC 2.3.1.39). Catalysed by [acyl-carrier-protein] S-malonyltransferase: fabD (IOD65_15595).

Name of this pathway: Mycolic acid biosynthesis - Acinetobacter sp. Ac-14
KEGG pathway acic00074
Class: Metabolism > Lipid metabolism
